Transport [c, ce] in Saccharomyces cerevisiae S288C
Subsystem of The Consensus Genome-Scale Metabolic Model of Yeast (hongzhonglu/digital_cell_course), a genome-scale metabolic model of Saccharomyces cerevisiae S288C. It holds 33 reactions and 7 genes.

- ergosterol [cell envelope] <=> ergosterol [cytoplasm]. ergosterol transport, encoded by PDR11 or AUS1. PMID 17434796.
- fecosterol [cell envelope] <=> fecosterol [cytoplasm]. fecosterol transport, encoded by PDR11 or AUS1. PMID 17434796.
- (1->3)-beta-D-glucan [cell envelope] <=> (1->3)-beta-D-glucan [cytoplasm]. (1->3)-beta-D-glucan transport, no gene assigned.
- choline [cell envelope] <=> choline [cytoplasm]. choline transport, encoded by HNM1 or PNS1.
- zymosterol [cell envelope] <=> zymosterol [cytoplasm]. zymosterol transport, encoded by PDR11 or AUS1.
- ATP [cytoplasm] <=> ATP [cell envelope]. ATP transport, cytoplasm-cell envelope, no gene assigned.
- ADP [cytoplasm] <=> ADP [cell envelope]. ADP transport, cytoplasm-cell envelope, no gene assigned.
- H+ [cytoplasm] <=> H+ [cell envelope]. H+ transport, cytoplasm-cell envelope, no gene assigned.
- phosphate [cytoplasm] <=> phosphate [cell envelope]. phosphate transport, cytoplasm-cell envelope, encoded by PHO87 or PHO90 or PHO84.
- palmitate [cell envelope] <=> palmitate [cytoplasm]. palmitate transport, cell envelope-cytoplasm, no gene assigned.
- palmitoleate [cell envelope] <=> palmitoleate [cytoplasm]. palmitoleate transport, cell envelope-cytoplasm, no gene assigned.
- stearate [cell envelope] <=> stearate [cytoplasm]. stearate transport, cell envelope-cytoplasm, no gene assigned.
- oleate [cell envelope] <=> oleate [cytoplasm]. oleate transport, cell envelope-cytoplasm, no gene assigned.
- icosanoyl-CoA [cell envelope] <=> icosanoyl-CoA [cytoplasm]. icosanoyl-CoA transport, cell envelope-cytoplasm, no gene assigned.
- docosanoyl-CoA [cell envelope] <=> docosanoyl-CoA [cytoplasm]. docosanoyl-CoA transport, cell envelope-cytoplasm, no gene assigned.
- tetracosanoyl-CoA [cell envelope] <=> tetracosanoyl-CoA [cytoplasm]. tetracosanoyl-CoA transport, cell envelope-cytoplasm, no gene assigned.
- hexacosanoyl-CoA [cell envelope] <=> hexacosanoyl-CoA [cytoplasm]. hexacosanoyl-CoA transport, cell envelope-cytoplasm, no gene assigned.
- 1-phosphatidyl-1D-myo-inositol 4,5-bisphosphate (1-16:0, 2-16:1) [cell envelope] <=> 1-phosphatidyl-1D-myo-inositol 4,5-bisphosphate (1-16:0, 2-16:1) [cytoplasm]. 1-phosphatidyl-1D-myo-inositol 4,5-bisphosphate (1-16:0, 2-16:1) transport, cell envelope-cytoplasm, no gene assigned.
- 1-phosphatidyl-1D-myo-inositol 4,5-bisphosphate (1-16:1, 2-16:1) [cell envelope] <=> 1-phosphatidyl-1D-myo-inositol 4,5-bisphosphate (1-16:1, 2-16:1) [cytoplasm]. 1-phosphatidyl-1D-myo-inositol 4,5-bisphosphate (1-16:1, 2-16:1) transport, cell envelope-cytoplasm, no gene assigned.
- 1-phosphatidyl-1D-myo-inositol 4,5-bisphosphate (1-18:0, 2-16:1) [cell envelope] <=> 1-phosphatidyl-1D-myo-inositol 4,5-bisphosphate (1-18:0, 2-16:1) [cytoplasm]. 1-phosphatidyl-1D-myo-inositol 4,5-bisphosphate (1-18:0, 2-16:1) transport, cell envelope-cytoplasm, no gene assigned.
- 1-phosphatidyl-1D-myo-inositol 4,5-bisphosphate (1-18:1, 2-16:1) [cell envelope] <=> 1-phosphatidyl-1D-myo-inositol 4,5-bisphosphate (1-18:1, 2-16:1) [cytoplasm]. 1-phosphatidyl-1D-myo-inositol 4,5-bisphosphate (1-18:1, 2-16:1) transport, cell envelope-cytoplasm, no gene assigned.
- 1-phosphatidyl-1D-myo-inositol 4,5-bisphosphate (1-16:0, 2-18:1) [cell envelope] <=> 1-phosphatidyl-1D-myo-inositol 4,5-bisphosphate (1-16:0, 2-18:1) [cytoplasm]. 1-phosphatidyl-1D-myo-inositol 4,5-bisphosphate (1-16:0, 2-18:1) transport, cell envelope-cytoplasm, no gene assigned.
- 1-phosphatidyl-1D-myo-inositol 4,5-bisphosphate (1-16:1, 2-18:1) [cell envelope] <=> 1-phosphatidyl-1D-myo-inositol 4,5-bisphosphate (1-16:1, 2-18:1) [cytoplasm]. 1-phosphatidyl-1D-myo-inositol 4,5-bisphosphate (1-16:1, 2-18:1) transport, cell envelope-cytoplasm, no gene assigned.
- 1-phosphatidyl-1D-myo-inositol 4,5-bisphosphate (1-18:0, 2-18:1) [cell envelope] <=> 1-phosphatidyl-1D-myo-inositol 4,5-bisphosphate (1-18:0, 2-18:1) [cytoplasm]. 1-phosphatidyl-1D-myo-inositol 4,5-bisphosphate (1-18:0, 2-18:1) transport, cell envelope-cytoplasm, no gene assigned.
- 1-phosphatidyl-1D-myo-inositol 4,5-bisphosphate (1-18:1, 2-18:1) [cell envelope] <=> 1-phosphatidyl-1D-myo-inositol 4,5-bisphosphate (1-18:1, 2-18:1) [cytoplasm]. 1-phosphatidyl-1D-myo-inositol 4,5-bisphosphate (1-18:1, 2-18:1) transport, cell envelope-cytoplasm, no gene assigned.
- 1-phosphatidyl-1D-myo-inositol 4-phosphate (1-16:0, 2-16:1) [cell envelope] <=> 1-phosphatidyl-1D-myo-inositol 4-phosphate (1-16:0, 2-16:1) [cytoplasm]. 1-phosphatidyl-1D-myo-inositol 4-phosphate (1-16:0, 2-16:1) transport, cell envelope-cytoplasm, no gene assigned.
- 1-phosphatidyl-1D-myo-inositol 4-phosphate (1-16:1, 2-16:1) [cell envelope] <=> 1-phosphatidyl-1D-myo-inositol 4-phosphate (1-16:1, 2-16:1) [cytoplasm]. 1-phosphatidyl-1D-myo-inositol 4-phosphate (1-16:1, 2-16:1) transport, cell envelope-cytoplasm, no gene assigned.
- 1-phosphatidyl-1D-myo-inositol 4-phosphate (1-18:0, 2-16:1) [cell envelope] <=> 1-phosphatidyl-1D-myo-inositol 4-phosphate (1-18:0, 2-16:1) [cytoplasm]. 1-phosphatidyl-1D-myo-inositol 4-phosphate (1-18:0, 2-16:1) transport, cell envelope-cytoplasm, no gene assigned.
- 1-phosphatidyl-1D-myo-inositol 4-phosphate (1-18:1, 2-16:1) [cell envelope] <=> 1-phosphatidyl-1D-myo-inositol 4-phosphate (1-18:1, 2-16:1) [cytoplasm]. 1-phosphatidyl-1D-myo-inositol 4-phosphate (1-18:1, 2-16:1) transport, cell envelope-cytoplasm, no gene assigned.
- 1-phosphatidyl-1D-myo-inositol 4-phosphate (1-16:0, 2-18:1) [cell envelope] <=> 1-phosphatidyl-1D-myo-inositol 4-phosphate (1-16:0, 2-18:1) [cytoplasm]. 1-phosphatidyl-1D-myo-inositol 4-phosphate (1-16:0, 2-18:1) transport, cell envelope-cytoplasm, no gene assigned.
- 1-phosphatidyl-1D-myo-inositol 4-phosphate (1-16:1, 2-18:1) [cell envelope] <=> 1-phosphatidyl-1D-myo-inositol 4-phosphate (1-16:1, 2-18:1) [cytoplasm]. 1-phosphatidyl-1D-myo-inositol 4-phosphate (1-16:1, 2-18:1) transport, cell envelope-cytoplasm, no gene assigned.
- 1-phosphatidyl-1D-myo-inositol 4-phosphate (1-18:0, 2-18:1) [cell envelope] <=> 1-phosphatidyl-1D-myo-inositol 4-phosphate (1-18:0, 2-18:1) [cytoplasm]. 1-phosphatidyl-1D-myo-inositol 4-phosphate (1-18:0, 2-18:1) transport, cell envelope-cytoplasm, no gene assigned.
- 1-phosphatidyl-1D-myo-inositol 4-phosphate (1-18:1, 2-18:1) [cell envelope] <=> 1-phosphatidyl-1D-myo-inositol 4-phosphate (1-18:1, 2-18:1) [cytoplasm]. 1-phosphatidyl-1D-myo-inositol 4-phosphate (1-18:1, 2-18:1) transport, cell envelope-cytoplasm, no gene assigned.